One subsystem of Path2Models BMID000000140220, a genome-scale metabolic model of Chromobacterium violaceum (strain ATCC 12472 / DSM 30191 / JCM 1249 / NBRC 12614 / NCIMB 9131 / NCTC 9757): 25 reactions and 38 genes.
The model assigns no subsystems; reactions are grouped by the KEGG pathway of their KEGG reaction, so a group may be only a fragment of its pathway. Arrows are two-way because the pipeline did not curate directions.

- H(+) + oxalatosuccinate(3-) ⇌ CO(2) + 2-oxoglutarate in the intracellular. oxalosuccinate carboxy-lyase (2-oxoglutarate-forming) (EC 1.1.1.41, 1.1.1.42, 4.1.1.-), encoded by CV_RS18130 or MetaCyc_GHUD_3759_MONOMER.
- 2 H(+) + 2-oxoglutarate + Thiamine diphosphate ⇌ CO(2) + 3-Carboxy-1-hydroxypropyl-ThPP in the intracellular. R00621 (EC 1.2.4.2), encoded by CV_RS05245 or lpdA or odhB or lpdA or CV_RS09945.
- [Dihydrolipoyllysine-residue succinyltransferase] S-succinyldihydrolipoyllysine + Thiamine diphosphate ⇌ 3-Carboxy-1-hydroxypropyl-ThPP + Enzyme N6-(lipoyl)lysine in the intracellular. R03316 (EC 1.2.4.2), encoded by CV_RS05245 or lpdA or odhB or lpdA or CV_RS09945.
- H(+) + [Dihydrolipoyllysine-residue acetyltransferase] S-acetyldihydrolipoyllysine + Thiamine diphosphate ⇌ 2-Hydroxyethyl-ThPP + Enzyme N6-(lipoyl)lysine in the intracellular. R03270 (EC 1.2.4.1), encoded by aceE or aceF or lpdA or lpdA or CV_RS09945.
- H(+) + H(+) + pyruvate + Thiamine diphosphate ⇌ CO(2) + 2-Hydroxyethyl-ThPP in the intracellular. pyruvate:thiamin diphosphate acetaldehydetransferase (decarboxylating) (EC 1.2.4.1, 2.2.1.6, 4.1.1.1), encoded by aceE or ilvB or ilvN or CV_RS19245 or aceF or lpdA or lpdA or CV_RS09945 or MetaCyc_GHUD_536_MONOMER.
- H(+) + CO(2) + reduced ferredoxin + acetyl-CoA(4-) ⇌ CoA + oxidized ferredoxin + pyruvate in the intracellular. pyruvate:ferredoxin 2-oxidoreductase (CoA-acetylating) (EC 1.2.7.-, 1.2.7.1), encoded by aceE or aceF or lpdA or lpdA or pflB or CV_RS09945.
- 2 H(+) + CO(2) + 2 reduced ferredoxin + succinyl-CoA(5-) ⇌ CoA + 2 oxidized ferredoxin + 2-oxoglutarate in the intracellular. 2-oxoglutarate:ferredoxin oxidoreductase (decarboxylating) (EC 1.2.7.3), encoded by lpdA or CV_RS05245 or odhB or lpdA or CV_RS09945.
- NAD(+) + isocitrate(3-) ⇌ NADH(2-) + CO(2) + 2-oxoglutarate in the intracellular. Isocitrate:NAD+ oxidoreductase (decarboxylating) (EC 1.1.1.286, 1.1.1.41), encoded by CV_RS18130.
- CO(2) + ADP + phosphoenolpyruvate ⇌ ATP + oxaloacetate in the intracellular. ATP:oxaloacetate carboxy-lyase (transphosphorylating;phosphoenolpyruvate-forming) (EC 4.1.1.49), encoded by ppc.
- H2O + acetyl-CoA(4-) + oxaloacetate ⇌ H(+) + CoA + citrate in the intracellular. acetyl-CoA:oxaloacetate C-acetyltransferase (thioester-hydrolysing) (EC 2.3.3.1, 2.3.3.3, 4.1.3.7), encoded by gltA or MetaCyc_GHUD_1094_MONOMER.
- H2O + cis-aconitate(3-) ⇌ citrate in the intracellular. citrate hydro-lyase (cis-aconitate-forming) (EC 4.2.1.3, 4.2.1.4), encoded by acnA or acnD or acnB or MetaCyc_GHUD_1150_MONOMER or MetaCyc_GHUD_2109_MONOMER or MetaCyc_GHUD_2526_MONOMER.
- CoA + citrate + ATP ⇌ acetyl-CoA(4-) + oxaloacetate + ADP + phosphate in the intracellular. acetyl-CoA:oxaloacetate C-acetyltransferase [(pro-S)-carboxymethyl-forming, ADP-phosphorylating] (EC 2.3.3.8, 4.1.3.6), encoded by gltA.
- dihydrolipoylprotein + acetyl-CoA(4-) ⇌ CoA + [Dihydrolipoyllysine-residue acetyltransferase] S-acetyldihydrolipoyllysine in the intracellular. acetyl-CoA:enzyme N6-(dihydrolipoyl)lysine S-acetyltransferase (EC 2.3.1.12), encoded by aceF or aceE or lpdA or lpdA or CV_RS09945.
- H(+) + NADH(2-) + oxaloacetate ⇌ NAD(+) + (S)-malate in the intracellular. (S)-malate:NAD+ oxidoreductase (EC 1.1.1.299, 1.1.1.37, 1.1.1.38), encoded by CV_RS05205 or MetaCyc_GHUD_1086_MONOMER.
- H2O + fumarate(2-) ⇌ (S)-malate in the intracellular. (S)-malate hydro-lyase (fumarate-forming) (EC 4.2.1.2), encoded by fumC or CV_RS17135 or MetaCyc_GHUD_1149_MONOMER or MetaCyc_GHUD_3558_MONOMER.
- H(+) + NADH(2-) + Enzyme N6-(lipoyl)lysine ⇌ dihydrolipoylprotein + NAD(+) in the intracellular. enzyme N6-(dihydrolipoyl)lysine:NAD+ oxidoreductase (EC 1.8.1.4), encoded by lpdA or lpdA or CV_RS09945 or CV_RS05245 or odhB or aceE or aceF.
- dihydrolipoylprotein + succinyl-CoA(5-) ⇌ CoA + [Dihydrolipoyllysine-residue succinyltransferase] S-succinyldihydrolipoyllysine in the intracellular. succinyl-CoA:enzyme N6-(dihydrolipoyl)lysine S-succinyltransferase (EC 2.3.1.61), encoded by odhB or lpdA or CV_RS05245 or lpdA or CV_RS09945.
- H(+) + oxaloacetate + GTP ⇌ CO(2) + GDP(2-) + phosphoenolpyruvate in the intracellular. GTP:oxaloacetate carboxy-lyase (adding GTP;phosphoenolpyruvate-forming) (EC 4.1.1.32), encoded by ppc.
- H(+) + CO(2) + phosphoenolpyruvate + IDP ⇌ ITP(3-) + oxaloacetate in the intracellular. ITP:oxaloacetate carboxy-lyase (adding ITP; phosphoenolpyruvate-forming) (EC 4.1.1.32, 4.1.1.49), encoded by ppc.
- H(+) + phosphate + IDP + succinyl-CoA(5-) ⇌ CoA + succinate(2-) + ITP(3-) in the intracellular. Succinate:CoA ligase (IDP-forming) (EC 6.2.1.4), encoded by sucC or sucD.
- ADP + phosphate + succinyl-CoA(5-) ⇌ CoA + succinate(2-) + ATP in the intracellular. Succinate:CoA ligase (ADP-forming) (EC 6.2.1.4, 6.2.1.5), encoded by sucC or sucD.
- H(+) + CoA + succinate(2-) + GTP ⇌ GDP(2-) + phosphate + succinyl-CoA(5-) in the intracellular. Succinate:CoA ligase (GDP-forming) (EC 6.2.1.4), encoded by sucC or sucD.
- succinate(2-) + Ubiquinone ⇌ Ubiquinol + fumarate(2-) in the intracellular. Succinate:ubiquinone oxidoreductase (EC 1.3.5.1), encoded by sdhC or sdhD or sdhA or CV_RS05230 or frdD or CV_RS16605 or CV_RS16610 or frdA.
- H(+) + oxalatosuccinate(3-) + NADPH ⇌ NADP(+) + isocitrate(3-) in the intracellular. Isocitrate:NADP+ oxidoreductase (EC 1.1.1.42), encoded by CV_RS18130.
- H2O + cis-aconitate(3-) ⇌ isocitrate(3-) in the intracellular. isocitrate hydro-lyase (cis-aconitate-forming) (EC 4.2.1.3), encoded by acnA or acnD or acnB.

Subsystem: Citrate cycle (TCA cycle)